Plant polysaccharide degradation in Brevibacillus brevis NBRC 100599
Subsystem of AGORA 1.03 Brevibacillus brevis NBRC 100599, a genome-scale metabolic model of Brevibacillus brevis NBRC 100599. It holds 4 reactions and 2 genes.

reaction | equation | compartment | EC | gene rule | PMID
Alpha-galactosidase (EC 3.2.1.22) | H2O + mannotriose (beta-1,4) <-> D-Galactose + Melibiose | cytosol | - | g.1051.peg.2447 or g.1051.peg.2303 | -
a-galactosidase (stachyose) | H2O + Stachyose <-> D-Galactose + Raffinose | cytosol | - | g.1051.peg.2303 or g.1051.peg.2447 | -
Raffinose galactohydrolase | H2O + Raffinose -> D-Galactose + Sucrose | cytosol | 3.2.1, 3.2.1.22 | g.1051.peg.2447 or g.1051.peg.2303 | -
a-galactosidase (melibiose) | H2O + Melibiose -> D-Galactose + D-glucose | cytosol | 3.2.1.22 | g.1051.peg.2447 or g.1051.peg.2303 | -